One subsystem of iCN718 strain model 470.3351, a genome-scale metabolic model of Acinetobacter baumannii strain 470.3351: 11 reactions and 9 genes.

1. UDP-N-acetylmuramoyl-L-alanine synthetase, EC 6.3.2.8
   L-Alanine + ATP C10H12N5O13P3 + UDP-N-acetylmuramate -> ADP C10H12N5O10P2 + H+ + Phosphate + UDP-N-acetylmuramoyl-L-alanine  (cytosol)
   Genes: ABAYE0149

2. UDP-N-acetylmuramoyl-L-alanyl-D-glutamate synthetase, EC 6.3.2.9
   ATP C10H12N5O13P3 + D-Glutamate + UDP-N-acetylmuramoyl-L-alanine -> ADP C10H12N5O10P2 + H+ + Phosphate + UDP-N-acetylmuramoyl-L-alanyl-D-glutamate  (cytosol)
   Genes: ABAYE3524

3. UDP-N-acetylmuramoyl-L-alanyl-D-glutamyl-meso-2,6-diaminopimelate synthetase, EC 6.3.2.13
   Meso-2,6-Diaminoheptanedioate + ATP C10H12N5O13P3 + UDP-N-acetylmuramoyl-L-alanyl-D-glutamate -> ADP C10H12N5O10P2 + H+ + Phosphate + UDP-N-acetylmuramoyl-L-alanyl-D-gamma-glutamyl-meso-2,6-diaminopimelate  (cytosol)
   Genes: ABAYE0283

4. UDP-N-acetylmuramoyl-L-alanyl-D-glutamyl-meso-2,6-diaminopimeloyl-D-alanyl-D-alanine synthetase, EC 6.3.2.10
   D-Alanyl-D-alanine + ATP C10H12N5O13P3 + UDP-N-acetylmuramoyl-L-alanyl-D-gamma-glutamyl-meso-2,6-diaminopimelate -> ADP C10H12N5O10P2 + H+ + Phosphate + UDP-N-acetylmuramoyl-L-alanyl-D-glutamyl-meso-2,6-diaminopimeloyl-D-alanyl-D-alanine  (cytosol)
   Genes: ABAYE0284

5. Phospho-N-acetylmuramoyl-pentapeptide-transferase (meso-2,6-diaminopimelate), EC 2.7.8.13
   Undecaprenyl phosphate + UDP-N-acetylmuramoyl-L-alanyl-D-glutamyl-meso-2,6-diaminopimeloyl-D-alanyl-D-alanine -> Undecaprenyl-diphospho-N-acetylmuramoyl-L-alanyl-D-glutamyl-meso-2,6-diaminopimeloyl-D-alanyl-D-alanine + UMP C9H11N2O9P  (cytosol)
   Genes: ABAYE0285

6. UDP-N-acetylglucosamine-N-acetylmuramyl-(pentapeptide)pyrophosphoryl-undecaprenol N-acetylglucosamine transferase, EC 2.4.1.227
   UDP-N-acetyl-D-glucosamine + Undecaprenyl-diphospho-N-acetylmuramoyl-L-alanyl-D-glutamyl-meso-2,6-diaminopimeloyl-D-alanyl-D-alanine -> H+ + Undecaprenyl-diphospho-N-acetylmuramoyl-(N-acetylglucosamine)-L-ala-D-glu-meso-2,6-diaminopimeloyl-D-ala-D-ala + UDP C9H11N2O12P2  (cytosol)
   Genes: ABAYE0148

7. GLNSP3, EC 6.3.1.2
   ATP C10H12N5O13P3 + Ammonium + Undecaprenyl-diphospho-N-acetylmuramoyl-(N-acetylglucosamine)-L-ala-D-glu-meso-2,6-diaminopimeloyl-D-ala-D-ala -> ADP C10H12N5O10P2 + H+ + Phosphate + Undecaprenyl-diphospho-N-acetylmuramoyl-(N-acetylglucosamine)-L-alanyl-D-glutaminyl-meso-2,6-diaminopimeloyl-D-alanyl-D-alanine  (cytosol)
   Genes: ABAYE1126 or ABAYE1425

8. PPEPTIDO
   Undecaprenyl-diphospho-N-acetylmuramoyl-(N-acetylglucosamine)-L-alanyl-D-glutaminyl-meso-2,6-diaminopimeloyl-D-alanyl-D-alanine -> Ppeptido + Undecaprenyl diphosphate  (cytosol)

9. PEPTIDO
   D-Alanine [cytosol] + Ppeptido [cytosol] -> 0.8 D-Alanine [extracellular space] + 0.9208 Peptido [cytosol]

10. Undecaprenyl-diphosphatase
   H2O + Undecaprenyl diphosphate -> H+ + Phosphate + Undecaprenyl phosphate  (cytosol)
   Genes: ABAYE0716

11. LADMA6
   5 Glycine + Undecaprenyl-diphospho-N-acetylmuramoyl-L-alanyl-D-glutamyl-meso-2,6-diaminopimeloyl-D-alanyl-D-alanine -> Undecaprenyl-diphospho-N-acetylmuramoyl-(N-acetylglucosamine)-L-alanyl-D-glutaminyl-meso-2,6-diaminopimeloyl-D-alanyl-D-alanine  (cytosol)

Genes: ABAYE0149, ABAYE3524, ABAYE0283, ABAYE0284, ABAYE0285, ABAYE0148, ABAYE1126, ABAYE1425, ABAYE0716

Subsystem: Peptidoglycan biosynthesis